Fatty acid metabolism - Tistrella mobilis
KEGG pathway tmo01212
Organism: Tistrella mobilis (Prokaryotes > Bacteria > Alphaproteobacteria > Tistrella)
Projected from a reference pathway through KEGG orthologs, so not all of it need apply to this organism.
Class: Pathway map

[Fatty acid biosynthesis, elongation (module M00083, complete in this genome)]
(1) Acetyl-[acyl-carrier protein] + Malonyl-[acyl-carrier protein] => Acetoacetyl-[acp]. Acetyl-[acyl-carrier protein] + Malonyl-[acyl-carrier protein] <=> Acetoacetyl-[acp] + CO2 + Acyl-carrier protein (R04355, EC 2.3.1.179). Catalysed by 3-oxoacyl-[acyl-carrier-protein] synthase II: fabF (TMO_0490), fabF (TMO_1543), fabF (TMO_1863).
(2) Acetoacetyl-[acp] => (3R)-3-Hydroxybutanoyl-[acyl-carrier protein]. (3R)-3-Hydroxybutanoyl-[acyl-carrier protein] + NADP+ <=> Acetoacetyl-[acp] + NADPH + H+ (R04533, EC 1.1.1.100). Catalysed by 3-oxoacyl-[acyl-carrier protein] reductase: fabG (TMO_0600), TMO_0978, nodG (TMO_1865), fabG (TMO_2839), fabG (TMO_3257), TMO_c0537, TMO_c0839.
(3) (3R)-3-Hydroxybutanoyl-[acyl-carrier protein] => But-2-enoyl-[acyl-carrier protein]. (3R)-3-Hydroxybutanoyl-[acyl-carrier protein] <=> But-2-enoyl-[acyl-carrier protein] + H2O (R04428, EC 4.2.1.59). Catalysed by 3-hydroxyacyl-[acyl-carrier-protein] dehydratase: fabZ (TMO_1771).
(4) But-2-enoyl-[acyl-carrier protein] => Butyryl-[acp]. Butyryl-[acp] + NAD+ <=> But-2-enoyl-[acyl-carrier protein] + NADH + H+ (R04429, EC 1.3.1.9). Catalysed by enoyl-[acyl-carrier protein] reductase I: TMO_0984, TMO_2256. Alternatively: Butyryl-[acp] + NADP+ <=> But-2-enoyl-[acyl-carrier protein] + NADPH + H+ (R04430, EC 1.3.1.10). Catalysed by enoyl-[acyl-carrier protein] reductase I: TMO_0984, TMO_2256.
(5) Butyryl-[acp] + Malonyl-[acyl-carrier protein] => 3-Oxohexanoyl-[acp]. Butyryl-[acp] + Malonyl-[acyl-carrier protein] <=> 3-Oxohexanoyl-[acp] + CO2 + Acyl-carrier protein (R04952, EC 2.3.1.179). Catalysed by 3-oxoacyl-[acyl-carrier-protein] synthase II: fabF.
(6) 3-Oxohexanoyl-[acp] => (3R)-3-Hydroxyhexanoyl-[acyl-carrier protein]. (3R)-3-Hydroxyhexanoyl-[acyl-carrier protein] + NADP+ <=> 3-Oxohexanoyl-[acp] + NADPH + H+ (R04953, EC 1.1.1.100). Catalysed by 3-oxoacyl-[acyl-carrier protein] reductase: fabG, TMO_0978, nodG, TMO_c0537, TMO_c0839.
(7) (3R)-3-Hydroxyhexanoyl-[acyl-carrier protein] => trans-Hex-2-enoyl-[acp]. (3R)-3-Hydroxyhexanoyl-[acyl-carrier protein] <=> trans-Hex-2-enoyl-[acp] + H2O (R04954, EC 4.2.1.59). Catalysed by 3-hydroxyacyl-[acyl-carrier-protein] dehydratase: fabZ.
(8) trans-Hex-2-enoyl-[acp] => Hexanoyl-[acp]. Hexanoyl-[acp] + NAD+ <=> trans-Hex-2-enoyl-[acp] + NADH + H+ (R04955, EC 1.3.1.9). Catalysed by enoyl-[acyl-carrier protein] reductase I: TMO_0984, TMO_2256. Alternatively: Hexanoyl-[acp] + NADP+ <=> trans-Hex-2-enoyl-[acp] + NADPH + H+ (R04956, EC 1.3.1.10). Catalysed by enoyl-[acyl-carrier protein] reductase I: TMO_0984, TMO_2256.
(9) Hexanoyl-[acp] + Malonyl-[acyl-carrier protein] => 3-Oxooctanoyl-[acp]. Hexanoyl-[acp] + Malonyl-[acyl-carrier protein] <=> 3-Oxooctanoyl-[acp] + CO2 + Acyl-carrier protein (R04957, EC 2.3.1.179). Catalysed by 3-oxoacyl-[acyl-carrier-protein] synthase II: fabF.
(10) 3-Oxooctanoyl-[acp] => (3R)-3-Hydroxyoctanoyl-[acyl-carrier protein]. (3R)-3-Hydroxyoctanoyl-[acyl-carrier protein] + NADP+ <=> 3-Oxooctanoyl-[acp] + NADPH + H+ (R04536, EC 1.1.1.100). Catalysed by 3-oxoacyl-[acyl-carrier protein] reductase: fabG, TMO_0978, nodG, TMO_c0537, TMO_c0839.
(11) (3R)-3-Hydroxyoctanoyl-[acyl-carrier protein] => trans-Oct-2-enoyl-[acp]. (3R)-3-Hydroxyoctanoyl-[acyl-carrier protein] <=> trans-Oct-2-enoyl-[acp] + H2O (R04537, EC 4.2.1.59). Catalysed by 3-hydroxyacyl-[acyl-carrier-protein] dehydratase: fabZ.
(12) trans-Oct-2-enoyl-[acp] => Octanoyl-[acp]. Octanoyl-[acp] + NAD+ <=> trans-Oct-2-enoyl-[acp] + NADH + H+ (R04958, EC 1.3.1.9). Catalysed by enoyl-[acyl-carrier protein] reductase I: TMO_0984, TMO_2256. Alternatively: Octanoyl-[acp] + NADP+ <=> trans-Oct-2-enoyl-[acp] + NADPH + H+ (R04959, EC 1.3.1.10). Catalysed by enoyl-[acyl-carrier protein] reductase I: TMO_0984, TMO_2256.
(13) Octanoyl-[acp] + Malonyl-[acyl-carrier protein] => 3-Oxodecanoyl-[acp]. Octanoyl-[acp] + Malonyl-[acyl-carrier protein] <=> 3-Oxodecanoyl-[acp] + CO2 + Acyl-carrier protein (R04960, EC 2.3.1.179). Catalysed by 3-oxoacyl-[acyl-carrier-protein] synthase II: fabF.
(14) 3-Oxodecanoyl-[acp] => (3R)-3-Hydroxydecanoyl-[acyl-carrier protein]. (3R)-3-Hydroxydecanoyl-[acyl-carrier protein] + NADP+ <=> 3-Oxodecanoyl-[acp] + NADPH (R04534, EC 1.1.1.100). Catalysed by 3-oxoacyl-[acyl-carrier protein] reductase: fabG, TMO_0978, nodG, TMO_c0537, TMO_c0839.
(15) (3R)-3-Hydroxydecanoyl-[acyl-carrier protein] => trans-Dec-2-enoyl-[acp]. (3R)-3-Hydroxydecanoyl-[acyl-carrier protein] <=> trans-Dec-2-enoyl-[acp] + H2O (R04535, EC 4.2.1.59). Catalysed by 3-hydroxyacyl-[acyl-carrier-protein] dehydratase: fabZ.
(16) trans-Dec-2-enoyl-[acp] => Decanoyl-[acp]. Decanoyl-[acp] + NAD+ <=> trans-Dec-2-enoyl-[acp] + NADH + H+ (R04961, EC 1.3.1.9). Catalysed by enoyl-[acyl-carrier protein] reductase I: TMO_0984, TMO_2256. Alternatively: Decanoyl-[acp] + NADP+ <=> trans-Dec-2-enoyl-[acp] + NADPH + H+ (R04962, EC 1.3.1.10). Catalysed by enoyl-[acyl-carrier protein] reductase I: TMO_0984, TMO_2256.
(17) Decanoyl-[acp] + Malonyl-[acyl-carrier protein] => 3-Oxododecanoyl-[acp]. Decanoyl-[acp] + Malonyl-[acyl-carrier protein] <=> 3-Oxododecanoyl-[acp] + CO2 + Acyl-carrier protein (R04963, EC 2.3.1.179). Catalysed by 3-oxoacyl-[acyl-carrier-protein] synthase II: fabF.
(18) 3-Oxododecanoyl-[acp] => (3R)-3-Hydroxydodecanoyl-[acyl-carrier protein]. (3R)-3-Hydroxydodecanoyl-[acyl-carrier protein] + NADP+ <=> 3-Oxododecanoyl-[acp] + NADPH + H+ (R04964, EC 1.1.1.100). Catalysed by 3-oxoacyl-[acyl-carrier protein] reductase: fabG, TMO_0978, nodG, TMO_c0537, TMO_c0839.
(19) (3R)-3-Hydroxydodecanoyl-[acyl-carrier protein] => trans-Dodec-2-enoyl-[acp]. (3R)-3-Hydroxydodecanoyl-[acyl-carrier protein] <=> trans-Dodec-2-enoyl-[acp] + H2O (R04965, EC 4.2.1.59). Catalysed by 3-hydroxyacyl-[acyl-carrier-protein] dehydratase: fabZ.
(20) trans-Dodec-2-enoyl-[acp] => Dodecanoyl-[acyl-carrier protein]. Dodecanoyl-[acyl-carrier protein] + NAD+ <=> trans-Dodec-2-enoyl-[acp] + NADH + H+ (R04724, EC 1.3.1.9). Catalysed by enoyl-[acyl-carrier protein] reductase I: TMO_0984, TMO_2256. Alternatively: Dodecanoyl-[acyl-carrier protein] + NADP+ <=> trans-Dodec-2-enoyl-[acp] + NADPH + H+ (R04725, EC 1.3.1.10). Catalysed by enoyl-[acyl-carrier protein] reductase I: TMO_0984, TMO_2256.
(21) Dodecanoyl-[acyl-carrier protein] + Malonyl-[acyl-carrier protein] => 3-Oxotetradecanoyl-[acp]. Dodecanoyl-[acyl-carrier protein] + Malonyl-[acyl-carrier protein] <=> 3-Oxotetradecanoyl-[acp] + CO2 + Acyl-carrier protein (R04726, EC 2.3.1.179). Catalysed by 3-oxoacyl-[acyl-carrier-protein] synthase II: fabF.
(22) 3-Oxotetradecanoyl-[acp] => (3R)-3-Hydroxytetradecanoyl-[acyl-carrier protein]. (3R)-3-Hydroxytetradecanoyl-[acyl-carrier protein] + NADP+ <=> 3-Oxotetradecanoyl-[acp] + NADPH + H+ (R04566, EC 1.1.1.100). Catalysed by 3-oxoacyl-[acyl-carrier protein] reductase: fabG, TMO_0978, nodG, TMO_c0537, TMO_c0839.
(23) (3R)-3-Hydroxytetradecanoyl-[acyl-carrier protein] => trans-Tetradec-2-enoyl-[acp]. (3R)-3-Hydroxytetradecanoyl-[acyl-carrier protein] <=> trans-Tetradec-2-enoyl-[acp] + H2O (R04568, EC 4.2.1.59). Catalysed by 3-hydroxyacyl-[acyl-carrier-protein] dehydratase: fabZ.
(24) trans-Tetradec-2-enoyl-[acp] => Tetradecanoyl-[acp]. Tetradecanoyl-[acp] + NAD+ <=> trans-Tetradec-2-enoyl-[acp] + NADH + H+ (R04966, EC 1.3.1.9). Catalysed by enoyl-[acyl-carrier protein] reductase I: TMO_0984, TMO_2256. Alternatively: Tetradecanoyl-[acp] + NADP+ <=> trans-Tetradec-2-enoyl-[acp] + NADPH + H+ (R04967, EC 1.3.1.10). Catalysed by enoyl-[acyl-carrier protein] reductase I: TMO_0984, TMO_2256.
(25) Tetradecanoyl-[acp] + Malonyl-[acyl-carrier protein] => 3-Oxohexadecanoyl-[acp]. Tetradecanoyl-[acp] + Malonyl-[acyl-carrier protein] <=> 3-Oxohexadecanoyl-[acp] + CO2 + Acyl-carrier protein (R04968, EC 2.3.1.179). Catalysed by 3-oxoacyl-[acyl-carrier-protein] synthase II: fabF.
(26) 3-Oxohexadecanoyl-[acp] => (3R)-3-Hydroxypalmitoyl-[acyl-carrier protein]. (3R)-3-Hydroxypalmitoyl-[acyl-carrier protein] + NADP+ <=> 3-Oxohexadecanoyl-[acp] + NADPH + H+ (R04543, EC 1.1.1.100). Catalysed by 3-oxoacyl-[acyl-carrier protein] reductase: fabG, TMO_0978, nodG, TMO_c0537, TMO_c0839.
(27) (3R)-3-Hydroxypalmitoyl-[acyl-carrier protein] => trans-Hexadec-2-enoyl-[acp]. (3R)-3-Hydroxypalmitoyl-[acyl-carrier protein] <=> trans-Hexadec-2-enoyl-[acp] + H2O (R04544, EC 4.2.1.59). Catalysed by 3-hydroxyacyl-[acyl-carrier-protein] dehydratase: fabZ.
(28) trans-Hexadec-2-enoyl-[acp] => Hexadecanoyl-[acp]. Hexadecanoyl-[acp] + NAD+ <=> trans-Hexadec-2-enoyl-[acp] + NADH + H+ (R04969, EC 1.3.1.9). Catalysed by enoyl-[acyl-carrier protein] reductase I: TMO_0984, TMO_2256. Alternatively: Hexadecanoyl-[acp] + NADP+ <=> trans-Hexadec-2-enoyl-[acp] + NADPH + H+ (R04970, EC 1.3.1.10). Catalysed by enoyl-[acyl-carrier protein] reductase I: TMO_0984, TMO_2256.

[beta-Oxidation (module M00087, complete in this genome)]
(1) Palmitoyl-CoA => trans-Hexadec-2-enoyl-CoA. Palmitoyl-CoA + FAD <=> trans-Hexadec-2-enoyl-CoA + FADH2 (R01279, EC 1.3.8.7, 1.3.8.8). Catalysed by acyl-CoA dehydrogenase: TMO_0522, TMO_0646, TMO_0979, TMO_a0301, mmgC (TMO_a0452), TMO_a0520, TMO_b0293, TMO_b0361, TMO_b0391, TMO_c0807; long-chain-acyl-CoA dehydrogenase: TMO_0697, TMO_a0516.
(2) trans-Hexadec-2-enoyl-CoA <=> (S)-3-Hydroxyhexadecanoyl-CoA. (S)-3-Hydroxyhexadecanoyl-CoA <=> trans-Hexadec-2-enoyl-CoA + H2O (R04738, EC 4.2.1.17). Catalysed by enoyl-CoA hydratase: TMO_3563.
(3) (S)-3-Hydroxyhexadecanoyl-CoA <=> 3-Oxopalmitoyl-CoA. (S)-3-Hydroxyhexadecanoyl-CoA + NAD+ <=> 3-Oxopalmitoyl-CoA + NADH + H+ (R04737, EC 1.1.1.35). Catalysed by 3-hydroxyacyl-CoA dehydrogenase: TMO_c0211; 3-hydroxyacyl-CoA dehydrogenase: TMO_0632, fadN (TMO_c0783).
(4) 3-Oxopalmitoyl-CoA <=> Tetradecanoyl-CoA + Acetyl-CoA. Tetradecanoyl-CoA + Acetyl-CoA <=> CoA + 3-Oxopalmitoyl-CoA (R03991, EC 2.3.1.16). Catalysed by acetyl-CoA acyltransferase: TMO_c0429, TMO_2408, fadA (TMO_c0784).
(5) Tetradecanoyl-CoA => trans-Tetradec-2-enoyl-CoA. Tetradecanoyl-CoA + FAD <=> trans-Tetradec-2-enoyl-CoA + FADH2 (R03990, EC 1.3.8.7, 1.3.8.8). Catalysed by acyl-CoA dehydrogenase: TMO_0522, TMO_0646, TMO_0979, TMO_a0301, mmgC, TMO_a0520, TMO_b0293, TMO_b0361, TMO_b0391, TMO_c0807; long-chain-acyl-CoA dehydrogenase: TMO_0697, TMO_a0516.
(6) trans-Tetradec-2-enoyl-CoA <=> (S)-3-Hydroxytetradecanoyl-CoA. (S)-3-Hydroxytetradecanoyl-CoA <=> trans-Tetradec-2-enoyl-CoA + H2O (R04740, EC 4.2.1.17). Catalysed by enoyl-CoA hydratase: TMO_3563.
(7) (S)-3-Hydroxytetradecanoyl-CoA <=> 3-Oxotetradecanoyl-CoA. (S)-3-Hydroxytetradecanoyl-CoA + NAD+ <=> 3-Oxotetradecanoyl-CoA + NADH (R04739, EC 1.1.1.35). Catalysed by 3-hydroxyacyl-CoA dehydrogenase: TMO_c0211; 3-hydroxyacyl-CoA dehydrogenase: TMO_0632, fadN.
(8) 3-Oxotetradecanoyl-CoA <=> Lauroyl-CoA + Acetyl-CoA. Lauroyl-CoA + Acetyl-CoA <=> CoA + 3-Oxotetradecanoyl-CoA (R03858, EC 2.3.1.16). Catalysed by acetyl-CoA acyltransferase: TMO_c0429, TMO_2408, fadA.
(9) Lauroyl-CoA => 2-trans-Dodecenoyl-CoA. Lauroyl-CoA + FAD <=> 2-trans-Dodecenoyl-CoA + FADH2 (R03857, EC 1.3.8.7, 1.3.8.8). Catalysed by acyl-CoA dehydrogenase: TMO_0522, TMO_0646, TMO_0979, TMO_a0301, mmgC, TMO_a0520, TMO_b0293, TMO_b0361, TMO_b0391, TMO_c0807; long-chain-acyl-CoA dehydrogenase: TMO_0697, TMO_a0516.
(10) 2-trans-Dodecenoyl-CoA <=> (S)-3-Hydroxydodecanoyl-CoA. (S)-3-Hydroxydodecanoyl-CoA <=> 2-trans-Dodecenoyl-CoA + H2O (R04170, EC 4.2.1.17). Catalysed by enoyl-CoA hydratase: TMO_3563.
(11) (S)-3-Hydroxydodecanoyl-CoA <=> 3-Oxododecanoyl-CoA. (S)-3-Hydroxydodecanoyl-CoA + NAD+ <=> 3-Oxododecanoyl-CoA + NADH + H+ (R04741, EC 1.1.1.35). Catalysed by 3-hydroxyacyl-CoA dehydrogenase: TMO_c0211; 3-hydroxyacyl-CoA dehydrogenase: TMO_0632, fadN.
(12) 3-Oxododecanoyl-CoA <=> Decanoyl-CoA + Acetyl-CoA. Decanoyl-CoA + Acetyl-CoA <=> CoA + 3-Oxododecanoyl-CoA (R04742, EC 2.3.1.16). Catalysed by acetyl-CoA acyltransferase: TMO_c0429, TMO_2408, fadA.
(13) Decanoyl-CoA => trans-Dec-2-enoyl-CoA. Decanoyl-CoA + FAD <=> trans-Dec-2-enoyl-CoA + FADH2 (R04754, EC 1.3.8.7, 1.3.8.8). Catalysed by acyl-CoA dehydrogenase: TMO_0522, TMO_0646, TMO_0979, TMO_a0301, mmgC, TMO_a0520, TMO_b0293, TMO_b0361, TMO_b0391, TMO_c0807; long-chain-acyl-CoA dehydrogenase: TMO_0697, TMO_a0516.
(14) trans-Dec-2-enoyl-CoA <=> (S)-Hydroxydecanoyl-CoA. (S)-Hydroxydecanoyl-CoA <=> trans-Dec-2-enoyl-CoA + H2O (R04744, EC 4.2.1.17). Catalysed by enoyl-CoA hydratase: TMO_3563.
(15) (S)-Hydroxydecanoyl-CoA <=> 3-Oxodecanoyl-CoA. (S)-Hydroxydecanoyl-CoA + NAD+ <=> 3-Oxodecanoyl-CoA + NADH + H+ (R04743, EC 1.1.1.35). Catalysed by 3-hydroxyacyl-CoA dehydrogenase: TMO_c0211; 3-hydroxyacyl-CoA dehydrogenase: TMO_0632, fadN.
(16) 3-Oxodecanoyl-CoA <=> Octanoyl-CoA + Acetyl-CoA. Octanoyl-CoA + Acetyl-CoA <=> CoA + 3-Oxodecanoyl-CoA (R03778, EC 2.3.1.16). Catalysed by acetyl-CoA acyltransferase: TMO_c0429, TMO_2408, fadA.
(17) Octanoyl-CoA => trans-Oct-2-enoyl-CoA. Octanoyl-CoA + FAD <=> trans-Oct-2-enoyl-CoA + FADH2 (R03777, EC 1.3.8.7, 1.3.8.8). Catalysed by acyl-CoA dehydrogenase: TMO_0522, TMO_0646, TMO_0979, TMO_a0301, mmgC, TMO_a0520, TMO_b0293, TMO_b0361, TMO_b0391, TMO_c0807; long-chain-acyl-CoA dehydrogenase: TMO_0697, TMO_a0516.
(18) trans-Oct-2-enoyl-CoA <=> (S)-3-Hydroxyoctanoyl-CoA. (S)-3-Hydroxyoctanoyl-CoA <=> trans-Oct-2-enoyl-CoA + H2O (R04746, EC 4.2.1.17). Catalysed by enoyl-CoA hydratase: TMO_3563.
(19) (S)-3-Hydroxyoctanoyl-CoA <=> 3-Oxooctanoyl-CoA. (S)-3-Hydroxyoctanoyl-CoA + NAD+ <=> 3-Oxooctanoyl-CoA + NADH + H+ (R04745, EC 1.1.1.35). Catalysed by 3-hydroxyacyl-CoA dehydrogenase: TMO_c0211; 3-hydroxyacyl-CoA dehydrogenase: TMO_0632, fadN.
(20) 3-Oxooctanoyl-CoA <=> Hexanoyl-CoA + Acetyl-CoA. Hexanoyl-CoA + Acetyl-CoA <=> CoA + 3-Oxooctanoyl-CoA (R04747, EC 2.3.1.16). Catalysed by acetyl-CoA acyltransferase: TMO_c0429, TMO_2408, fadA.
(21) Hexanoyl-CoA => trans-Hex-2-enoyl-CoA. Hexanoyl-CoA + FAD <=> trans-Hex-2-enoyl-CoA + FADH2 (R04751, EC 1.3.8.1, 1.3.8.7, 1.3.8.8). Catalysed by butyryl-CoA dehydrogenase: mmgC (TMO_2577); acyl-CoA dehydrogenase: TMO_0522, TMO_0646, TMO_0979, TMO_a0301, mmgC, TMO_a0520, TMO_b0293, TMO_b0361, TMO_b0391, TMO_c0807; long-chain-acyl-CoA dehydrogenase: TMO_0697, TMO_a0516.
(22) trans-Hex-2-enoyl-CoA <=> (S)-Hydroxyhexanoyl-CoA. (S)-Hydroxyhexanoyl-CoA <=> trans-Hex-2-enoyl-CoA + H2O (R04749, EC 4.2.1.17). Catalysed by enoyl-CoA hydratase: TMO_3563.
(23) (S)-Hydroxyhexanoyl-CoA <=> 3-Oxohexanoyl-CoA. (S)-Hydroxyhexanoyl-CoA + NAD+ <=> 3-Oxohexanoyl-CoA + NADH + H+ (R04748, EC 1.1.1.35). Catalysed by 3-hydroxyacyl-CoA dehydrogenase: TMO_c0211; 3-hydroxyacyl-CoA dehydrogenase: TMO_0632, fadN.
(24) 3-Oxohexanoyl-CoA <=> Butanoyl-CoA + Acetyl-CoA. Acetyl-CoA + Butanoyl-CoA <=> CoA + 3-Oxohexanoyl-CoA (R01177, EC 2.3.1.16, 2.3.1.9). Catalysed by acetyl-CoA C-acetyltransferase: phaA (TMO_0154), TMO_2578, TMO_a0517, TMO_b0560, TMO_c0429, TMO_c0870; acetyl-CoA acyltransferase: TMO_c0429, TMO_2408, fadA.
(25) Butanoyl-CoA <=> Crotonoyl-CoA. Butanoyl-CoA + FAD <=> FADH2 + Crotonoyl-CoA (R01175, EC 1.3.8.1, 1.3.8.7). Catalysed by butyryl-CoA dehydrogenase: mmgC; acyl-CoA dehydrogenase: TMO_0522, TMO_0646, TMO_0979, TMO_a0301, mmgC, TMO_a0520, TMO_b0293, TMO_b0361, TMO_b0391, TMO_c0807.
(26) Crotonoyl-CoA <=> (S)-3-Hydroxybutanoyl-CoA. (S)-3-Hydroxybutanoyl-CoA <=> Crotonoyl-CoA + H2O (R03026, EC 4.2.1.17). Catalysed by enoyl-CoA hydratase: TMO_3563.
(27) (S)-3-Hydroxybutanoyl-CoA <=> Acetoacetyl-CoA. (S)-3-Hydroxybutanoyl-CoA + NAD+ <=> Acetoacetyl-CoA + NADH + H+ (R01975, EC 1.1.1.35). Catalysed by 3-hydroxyacyl-CoA dehydrogenase: TMO_c0211; 3-hydroxyacyl-CoA dehydrogenase: TMO_0632, fadN.
(28) Acetoacetyl-CoA <=> Acetyl-CoA. 2 Acetyl-CoA <=> CoA + Acetoacetyl-CoA (R00238, EC 2.3.1.16, 2.3.1.9). Catalysed by acetyl-CoA C-acetyltransferase: phaA, TMO_2578, TMO_a0517, TMO_b0560, TMO_c0429, TMO_c0870; acetyl-CoA acyltransferase: TMO_c0429, TMO_2408, fadA.

[Fatty acid biosynthesis, initiation (module M00082, complete in this genome)]
(1) Acetyl-CoA => Malonyl-CoA. ATP + Acetyl-CoA + HCO3- <=> ADP + Orthophosphate + Malonyl-CoA (R00742, EC 6.4.1.2). Catalysed by acetyl-CoA carboxylase, biotin carboxylase subunit: accC (TMO_1151), TMO_c0733; acetyl-CoA carboxylase carboxyl transferase subunit alpha: accA (TMO_0351); acetyl-CoA carboxylase carboxyl transferase subunit beta: accD (TMO_3236); acetyl-CoA carboxylase biotin carboxyl carrier protein: TMO_1152, accB (TMO_c0732), TMO_c0823.
(2) Malonyl-CoA => Malonyl-[acyl-carrier protein]. Malonyl-CoA + Acyl-carrier protein <=> CoA + Malonyl-[acyl-carrier protein] (R01626, EC 2.3.1.39). Catalysed by [acyl-carrier-protein] S-malonyltransferase: fabD (TMO_1866).
(3) From the substrate of step 1: Acetyl-CoA => Acetyl-[acyl-carrier protein]. Reaction R01624. No gene is listed for this step.
(4) Acetyl-[acyl-carrier protein] + Malonyl-[acyl-carrier protein] => Acetoacetyl-[acp]. Reaction R04355 (fabF), as in step 1 of module M00083.
Alternative to steps 3-4: Acetyl-CoA + Malonyl-[acyl-carrier protein] => Acetoacetyl-[acp]. Acetyl-CoA + Malonyl-[acyl-carrier protein] <=> Acetoacetyl-[acp] + CoA + CO2 (R10707, EC 2.3.1.180). Catalysed by 3-oxoacyl-[acyl-carrier-protein] synthase III: fabH (TMO_1810).

[Further reactions]
Hexadecanoic acid => Palmitoyl-CoA. ATP + Hexadecanoic acid + CoA <=> AMP + Palmitoyl-CoA + Diphosphate (R01280, EC 6.2.1.3). Catalysed by long-chain-fatty-acid---CoA ligase: TMO_0226, lcfA (TMO_0689), lcfA (TMO_1434), TMO_2034, TMO_3063, TMO_a0167, fadD (TMO_a0234), TMO_b0109, TMO_b0366, TMO_c0484, TMO_c0766, lcfA (TMO_c0786).
Hexadecanoyl-[acp] => 3-Oxostearoyl-[acp]. Hexadecanoyl-[acp] + Malonyl-[acyl-carrier protein] <=> 3-Oxostearoyl-[acp] + Acyl-carrier protein + CO2 (R07762, EC 2.3.1.179). Catalysed by 3-oxoacyl-[acyl-carrier-protein] synthase II: fabF.
3-Oxostearoyl-[acp] => (3R)-3-Hydroxyoctadecanoyl-[acyl-carrier protein]. 3-Oxostearoyl-[acp] + NADPH + H+ <=> (3R)-3-Hydroxyoctadecanoyl-[acyl-carrier protein] + NADP+ (R07763, EC 1.1.1.100). Catalysed by 3-oxoacyl-[acyl-carrier protein] reductase: fabG, TMO_0978, nodG, TMO_c0537, TMO_c0839.
(3R)-3-Hydroxyoctadecanoyl-[acyl-carrier protein] => (2E)-Octadecenoyl-[acp]. (3R)-3-Hydroxyoctadecanoyl-[acyl-carrier protein] <=> (2E)-Octadecenoyl-[acp] + H2O (R07764, EC 2.3.1.-, 4.2.1.-). Catalysed by 3-hydroxyacyl-[acyl-carrier-protein] dehydratase: fabZ.
(2E)-Octadecenoyl-[acp] => Octadecanoyl-[acyl-carrier protein]. (2E)-Octadecenoyl-[acp] + NADH + H+ <=> Octadecanoyl-[acyl-carrier protein] + NAD+ (R07765, EC 1.3.1.9). Catalysed by enoyl-[acyl-carrier protein] reductase I: TMO_0984, TMO_2256.
Links Stearoyl-CoA and Oleoyl-CoA. Stearoyl-CoA + 2 Ferrocytochrome b5 + Oxygen + 2 H+ <=> Oleoyl-CoA + 2 Ferricytochrome b5 + 2 H2O (R02222, EC 1.14.19.1). Catalysed by stearoyl-CoA desaturase (Delta-9 desaturase): TMO_c0803.

[Modules complete in this genome]
beta-Oxidation, acyl-CoA synthesis (M00086)
Fatty acid biosynthesis, initiation (M00082)
Fatty acid biosynthesis, elongation (M00083)
beta-Oxidation (M00087)
